One subsystem of Path2Models BMID000000142687, a genome-scale metabolic model of Streptococcus equi subsp. zooepidemicus (strain ATCC 35246 / C74-63): 13 reactions and 25 genes.
The model assigns no subsystems; reactions are grouped by the KEGG pathway of their KEGG reaction, so a group may be only a fragment of its pathway. Arrows are two-way because the pipeline did not curate directions.

1. Acetyl-CoA:acetyl-CoA C-acetyltransferase, EC 2.3.1.16, 2.3.1.9
   CoA + acetoacetyl-CoA(4-) ⇌ 2 acetyl-CoA(4-)  (intracellular)
   Genes: SeseC_01800 or SeseC_01935

2. acetyl-CoA:phosphate acetyltransferase, EC 2.3.1.8
   CoA + acetyl phosphate(2-) ⇌ acetyl-CoA(4-) + phosphate  (intracellular)
   Genes: SeseC_01368

3. Acetyl-CoA:carbon-dioxide ligase (ADP-forming), EC 6.4.1.2
   H(+) + malonyl-CoA(5-) + ADP + phosphate ⇌ acetyl-CoA(4-) + ATP + bicarbonate  (intracellular)
   Genes: SeseC_00483 or SeseC_00485 or SeseC_00486 or SeseC_00487

4. Pyruvate:carbon-dioxide ligase (ADP-forming), EC 6.4.1.1
   pyruvate + ATP + bicarbonate ⇌ H(+) + oxaloacetate + ADP + phosphate  (intracellular)
   Genes: SeseC_01292 or SeseC_01300

5. phosphate:oxaloacetate carboxy-lyase (adding phosphate;phosphoenolpyruvate-forming), EC 4.1.1.31
   H(+) + oxaloacetate + phosphate ⇌ CO(2) + H2O + phosphoenolpyruvate  (intracellular)
   Genes: SeseC_00967

6. pyruvate:ferredoxin 2-oxidoreductase (CoA-acetylating), EC 1.2.7.-, 1.2.7.1
   H(+) + CO(2) + reduced ferredoxin + acetyl-CoA(4-) ⇌ CoA + oxidized ferredoxin + pyruvate  (intracellular)
   Genes: SeseC_00379 or SeseC_01576 or SeseC_01577 or SeseC_01578 or SeseC_01579 or SeseC_02455

7. 2-oxoglutarate:ferredoxin oxidoreductase (decarboxylating), EC 1.2.7.3
   2 H(+) + CO(2) + 2 reduced ferredoxin + succinyl-CoA(5-) ⇌ CoA + 2 oxidized ferredoxin + 2-oxoglutarate  (intracellular)
   Genes: SeseC_01576

8. ATP:pyruvate,water phosphotransferase, EC 2.7.9.2
   H2O + pyruvate + ATP ⇌ 2 H(+) + AMP + phosphoenolpyruvate + phosphate  (intracellular)
   Genes: SeseC_01168

9. acetyl-CoA:oxaloacetate C-acetyltransferase [(pro-S)-carboxymethyl-forming, ADP-phosphorylating], EC 2.3.3.8, 4.1.3.6
   CoA + citrate + ATP ⇌ acetyl-CoA(4-) + oxaloacetate + ADP + phosphate  (intracellular)
   Genes: SeseC_01295 or SeseC_01296 or SeseC_01297

10. ATP:acetate phosphotransferase, EC 2.7.2.1, 2.7.2.15
   acetyl phosphate(2-) + ADP ⇌ acetate + ATP  (intracellular)
   Genes: SeseC_00128

11. 5,10-methylenetetrahydrofolate:NADP+ oxidoreductase, EC 1.5.1.5
   (6R)-5,10-methylenetetrahydrofolate + NADP(+) ⇌ (6R)-5,10-methenyltetrahydrofolate + NADPH  (intracellular)
   Genes: SeseC_00742

12. 5,10-Methenyltetrahydrofolate 5-hydrolase (decyclizing), EC 3.5.4.9, 6.3.4.3
   H2O + (6R)-5,10-methenyltetrahydrofolate ⇌ H(+) + 10-formyltetrahydrofolate(2-)  (intracellular)
   Genes: SeseC_00742

13. Formate:tetrahydrofolate ligase (ADP-forming), EC 3.5.4.9, 6.3.4.3
   ATP + formate + (6S)-5,6,7,8-tetrahydrofolate ⇌ 10-formyltetrahydrofolate(2-) + ADP + phosphate  (intracellular)
   Genes: SeseC_01241 or SeseC_00033 or SeseC_00034

Genes: SeseC_01800, SeseC_01935, SeseC_01368, SeseC_00128, SeseC_00967, SeseC_00483, SeseC_00485, SeseC_00486, SeseC_00487, SeseC_00742, SeseC_01241, SeseC_00033, SeseC_00034, SeseC_00379, SeseC_01576, SeseC_01577, SeseC_01578, SeseC_01579, SeseC_02455, SeseC_01292, SeseC_01300, SeseC_01168, SeseC_01295, SeseC_01296, SeseC_01297

Subsystem: Carbon fixation pathways in prokaryotes